Glycine, serine and threonine metabolism in Acetobacter pasteurianus IFO 3283-07
Subsystem of Path2Models BMID000000141586, a genome-scale metabolic model of Acetobacter pasteurianus IFO 3283-07. It holds 25 reactions and 25 genes.
The model assigns no subsystems; reactions are grouped by the KEGG pathway of their KEGG reaction, so a group may be only a fragment of its pathway. Arrows are two-way because the pipeline did not curate directions.

1. ATP:L-aspartate 4-phosphotransferase, EC 2.7.2.4
   ATP + L-aspartate(1-) ⇌ 4-phosphonato-L-aspartic acid(2-) + ADP  (intracellular)
   Genes: APA07_11270

2. L-Aspartate-4-semialdehyde:NADP+ oxidoreductase (phosphorylating), EC 1.2.1.11
   H(+) + 4-phosphonato-L-aspartic acid(2-) + NADPH ⇌ L-aspartate 4-semialdehyde + NADP(+) + phosphate  (intracellular)
   Genes: APA07_00300

3. L-Homoserine:NAD+ oxidoreductase, EC 1.1.1.3
   H(+) + NADH(2-) + L-aspartate 4-semialdehyde ⇌ L-homoserine zwitterion + NAD(+)  (intracellular)
   Genes: APA07_21340

4. ATP:L-homoserine O-phosphotransferase, EC 2.7.1.39
   H(+) + O-phosphonato-L-homoserine(2-) + ADP ⇌ ATP + L-homoserine zwitterion  (intracellular)
   Genes: APA07_19760

5. L-homoserine:NADP+ oxidoreductase, EC 1.1.1.3
   H(+) + L-aspartate 4-semialdehyde + NADPH ⇌ L-homoserine zwitterion + NADP(+)  (intracellular)
   Genes: APA07_21340

6. D-Glycerate:NADP+ 2-oxidoreductase, EC 1.1.1.79, 1.1.1.81, 1.1.1.92
   H(+) + 3-hydroxypyruvate + NADPH ⇌ D-glycerate + NADP(+)  (intracellular)
   Genes: APA07_00840 or APA07_05700

7. D-Glycerate:NAD+ 2-oxidoreductase, EC 1.1.1.26, 1.1.1.29, 1.1.1.79, 1.1.1.81
   H(+) + NADH(2-) + 3-hydroxypyruvate ⇌ D-glycerate + NAD(+)  (intracellular)
   Genes: APA07_00840 or APA07_05700

8. 3-Phospho-D-glycerate:NAD+ 2-oxidoreductase, EC 1.1.1.95
   H(+) + NADH(2-) + 3-phospho-hydroxypyruvate ⇌ 3-phospho-D-glycerate + NAD(+)  (intracellular)
   Genes: APA07_11910

9. 2-Phospho-D-glycerate 2,3-phosphomutase, EC 5.4.2.1, 5.4.2.4
   3-phospho-D-glycerate ⇌ 2-phospho-D-glycerate  (intracellular)
   Genes: APA07_04130 or APA07_09840

10. dihydrolipoylprotein:NAD+ oxidoreductase, EC 1.8.1.4
   H(+) + NADH(2-) + lipoylprotein ⇌ dihydrolipoylprotein + NAD(+)  (intracellular)
   Genes: APA07_07680 or APA07_12150

11. S-aminomethyldihydrolipoylprotein:(6S)-tetrahydrofolate aminomethyltransferase (ammonia-forming), EC 2.1.2.10
   NH4(+) + dihydrolipoylprotein + (6R)-5,10-methylenetetrahydrofolate ⇌ (6S)-5,6,7,8-tetrahydrofolate + S(8)-aminomethyldihydrolipoylprotein  (intracellular)
   Genes: APA07_24240 or APA07_19360

12. glycine:lipoylprotein oxidoreductase (decarboxylating and acceptor-aminomethylating), EC 1.4.4.2
   CO(2) + S(8)-aminomethyldihydrolipoylprotein ⇌ glycine + lipoylprotein  (intracellular)
   Genes: APA07_24220

13. L-Allothreonine acetaldehyde-lyase, EC 4.1.2.48, 4.1.2.49, 4.1.2.5
   glycine + acetaldehyde ⇌ L-allothreonine zwitterion  (intracellular)
   Genes: APA07_03700

14. 5,10-Methylenetetrahydrofolate:glycine hydroxymethyltransferase, EC 2.1.2.1
   (6R)-5,10-methylenetetrahydrofolate + H2O + glycine ⇌ L-serine + (6S)-5,6,7,8-tetrahydrofolate  (intracellular)
   Genes: APA07_19360 or APA07_24240

15. O-phospho-L-serine phosphohydrolase, EC 3.1.3.2, 3.1.3.26, 3.1.3.3, 3.1.3.8
   H2O + O-phospho-L-serine ⇌ L-serine + phosphate  (intracellular)
   Genes: APA07_19290

16. L-serine ammonia-lyase, EC 4.2.1.13, 4.3.1.15, 4.3.1.17, 4.3.1.19
   NH4(+) + pyruvate ⇌ L-serine  (intracellular)
   Genes: APA07_09850

17. CDP-diacylglycerol:L-serine 3-phosphatidyltransferase, EC 2.7.8.8
   H(+) + CMP + 3-sn-phosphatidyl-L-serine ⇌ a CDP-diacylglycerol + L-serine  (intracellular)
   Genes: APA07_07820

18. L-serine hydro-lyase [adding 1-C-(indol-3-yl)glycerol 3-phosphate; L-tryptophan and glyceraldehyde-3-phosphate-forming], EC 4.2.1.20
   H2O + D-glyceraldehyde 3-phosphate + L-tryptophan zwitterion ⇌ L-serine + (1S,2R)-1-C-(indol-3-yl)glycerol 3-phosphate(2-)  (intracellular)
   Genes: APA07_03110 or APA07_03120

19. L-Serine:glyoxylate aminotransferase, EC 2.6.1.45
   L-serine + glyoxylate ⇌ glycine + 3-hydroxypyruvate  (intracellular)
   Genes: APA07_19360

20. L-threonine acetaldehyde-lyase (glycine-forming), EC 4.1.2.48, 4.1.2.5
   glycine + acetaldehyde ⇌ L-threonine zwitterion  (intracellular)
   Genes: APA07_03700

21. L-threonine ammonia-lyase (2-oxobutanoate-forming), EC 4.3.1.19
   NH4(+) + 2-oxobutanoate ⇌ L-threonine zwitterion  (intracellular)
   Genes: APA07_09850

22. O-phospho-L-homoserine phosphate-lyase (adding water;L-threonine-forming), EC 4.2.3.1, 4.2.99.2
   O-phosphonato-L-homoserine(2-) + H2O ⇌ L-threonine zwitterion + phosphate  (intracellular)
   Genes: APA07_16770

23. succinyl-CoA:glycine C-succinyltransferase (decarboxylating), EC 2.3.1.37
   H(+) + glycine + succinyl-CoA(5-) ⇌ CoA + CO(2) + 5-aminolevulinate  (intracellular)
   Genes: APA07_00410

24. 3-Phosphoserine:2-oxoglutarate aminotransferase, EC 2.6.1.52
   2-oxoglutarate + O-phospho-L-serine ⇌ 3-phospho-hydroxypyruvate + L-glutamate  (intracellular)
   Genes: APA07_00230

25. Trimethylaminoacetate:L-homosysteine S-methyltransferase, EC 2.1.1.5
   homocysteine zwitterion + betaine ⇌ N,N-dimethylglycine zwitterion + L-methionine zwitterion  (intracellular)
   Genes: APA07_24490 or APA07_42270